EMBL GEMs Desulfitobacterium hafniense DCB 2: Glycerophospholipid metabolism
Organism: Desulfitobacterium hafniense DCB 2
119 reactions and 13 genes.
The model file names no subsystems; reactions are grouped by the subsystem or pathway that their identifiers have in BiGG, VMH, KEGG or MetaCyc, so a group may be only a fragment of its pathway.

1. Acyl-(acyl carrier protein):phosphate acyltransferase (C12:0)
   Dodecanoyl-ACP (n-C12:0ACP) + H+ + Phosphate => Acyl carrier protein + Dodecanoly-phosphate (n-C12:0)  (cytosol)
   Genes: WP_015944818.1

2. Acyl-phosphate:glycerol-3-phosphate acyltransferase (C12:0)
   Dodecanoly-phosphate (n-C12:0) + Glycerol 3-phosphate => 1-dodecanoyl-sn-glycerol 3-phosphate + H+ + Phosphate  (cytosol)
   Genes: WP_005811145.1 or WP_015944000.1

3. 1-tetradecanoyl-sn-glycerol 3-phosphate O-acyltransferase (n-C12:0), EC 2.3.1.51
   1-dodecanoyl-sn-glycerol 3-phosphate + Dodecanoyl-ACP (n-C12:0ACP) => Acyl carrier protein + 1,2-didodecanoyl-sn-glycerol 3-phosphate  (cytosol)

4. CDP-diacylglycerol synthetase (n-C12:0), EC 2.7.7.41
   CTP + H+ + 1,2-didodecanoyl-sn-glycerol 3-phosphate => CDP-1,2-didodecanoylglycerol + Diphosphate  (cytosol)
   Genes: WP_015944715.1

5. Phosphatidylglycerol synthase (n-C12:0), EC 2.7.8.5
   CDP-1,2-didodecanoylglycerol + Glycerol 3-phosphate => CMP + H+ + Phosphatidylglycerophosphate (didodecanoyl, n-C12:0)  (cytosol)
   Genes: WP_015944403.1

6. Phosphatidylglycerol phosphate phosphatase (n-C14:0), EC 3.1.3.27
   H2O + Phosphatidylglycerophosphate (didodecanoyl, n-C12:0) => Phosphatidylglycerol (didodecanoyl, n-C12:0) + Phosphate  (cytosol)

7. Phosphatidylserine syntase (n-C12:0), EC 2.7.8.8
   CDP-1,2-didodecanoylglycerol + L-Serine => CMP + H+ + Phosphatidylserine (didodecanoyl, n-C12:0)  (cytosol)
   Genes: WP_011459914.1

8. Phosphatidylserine decarboxylase (n-C12:0), EC 4.1.1.65
   H+ + Phosphatidylserine (didodecanoyl, n-C12:0) => CO2 + Phosphatidylethanolamine (didodecanoyl, n-C12:0)  (cytosol)
   Genes: WP_005810883.1

9. Phosphatidate phosphatase (n-C12:0)
   H2O + 1,2-didodecanoyl-sn-glycerol 3-phosphate => 1,2-Diacyl-sn-glycerol (didodecanoyl, n-C12:0) + Phosphate  (cytosol)

10. Diacylglycerol kinase (n-C12:0)
   1,2-Diacyl-sn-glycerol (didodecanoyl, n-C12:0) + ATP => ADP + H+ + 1,2-didodecanoyl-sn-glycerol 3-phosphate  (cytosol)
   Genes: WP_005808357.1 or WP_015945144.1

11. Acyl-(acyl carrier protein):phosphate acyltransferase (C14:0)
   H+ + Myristoyl-ACP (n-C14:0ACP) + Phosphate => Acyl carrier protein + Tetradecanoyl-phosphate (n-C14:0)  (cytosol)
   Genes: WP_015944818.1

12. Acyl-phosphate:glycerol-3-phosphate acyltransferase (C14:0)
   Glycerol 3-phosphate + Tetradecanoyl-phosphate (n-C14:0) => 1-tetradecanoyl-sn-glycerol 3-phosphate + H+ + Phosphate  (cytosol)
   Genes: WP_005811145.1 or WP_015944000.1

13. 1-tetradecanoyl-sn-glycerol 3-phosphate O-acyltransferase (n-C14:0), EC 2.3.1.51
   1-tetradecanoyl-sn-glycerol 3-phosphate + Myristoyl-ACP (n-C14:0ACP) => Acyl carrier protein + 1,2-ditetradecanoyl-sn-glycerol 3-phosphate  (cytosol)

14. CDP-diacylglycerol synthetase (n-C14:0), EC 2.7.7.41
   CTP + H+ + 1,2-ditetradecanoyl-sn-glycerol 3-phosphate => CDP-1,2-ditetradecanoylglycerol + Diphosphate  (cytosol)
   Genes: WP_015944715.1

15. Phosphatidylglycerol synthase (n-C14:0)
   CDP-1,2-ditetradecanoylglycerol + Glycerol 3-phosphate => CMP + H+ + Phosphatidylglycerophosphate (ditetradecanoyl, n-C14:0)  (cytosol)
   Genes: WP_015944403.1

16. Phosphatidylglycerol phosphate phosphatase (n-C14:0)
   H2O + Phosphatidylglycerophosphate (ditetradecanoyl, n-C14:0) => Phosphatidylglycerol (ditetradecanoyl, n-C14:0) + Phosphate  (cytosol)

17. Phosphatidylserine syntase (n-C14:0)
   CDP-1,2-ditetradecanoylglycerol + L-Serine => CMP + H+ + Phosphatidylserine (ditetradecanoyl, n-C14:0)  (cytosol)
   Genes: WP_011459914.1

18. Phosphatidylserine decarboxylase (n-C14:0)
   H+ + Phosphatidylserine (ditetradecanoyl, n-C14:0) => CO2 + Phosphatidylethanolamine (ditetradecanoyl, n-C14:0)  (cytosol)
   Genes: WP_005810883.1

19. Phosphatidate phosphatase (n-C14:0)
   H2O + 1,2-ditetradecanoyl-sn-glycerol 3-phosphate => 1,2-Diacyl-sn-glycerol (ditetradecanoyl, n-C14:0) + Phosphate  (cytosol)

20. Diacylglycerol kinase (n-C14:0)
   1,2-Diacyl-sn-glycerol (ditetradecanoyl, n-C14:0) + ATP => ADP + H+ + 1,2-ditetradecanoyl-sn-glycerol 3-phosphate  (cytosol)
   Genes: WP_005808357.1 or WP_015945144.1

21. Acyl-(acyl carrier protein):phosphate acyltransferase (C14:1)
   H+ + Phosphate + Cis-tetradec-7-enoyl-[acyl-carrier protein] (n-C14:1) => Acyl carrier protein + Tetradecanoyl-phosphate (n-C14:1)  (cytosol)
   Genes: WP_015944818.1

22. Acyl-phosphate:glycerol-3-phosphate acyltransferase (C14:1)
   Glycerol 3-phosphate + Tetradecanoyl-phosphate (n-C14:1) => 1-tetradec-7-enoyl-sn-glycerol 3-phosphate + H+ + Phosphate  (cytosol)
   Genes: WP_005811145.1 or WP_015944000.1

23. 1-tetradec-7-enoyl-sn-glycerol 3-phosphate O-acyltransferase (n-C14:1), EC 2.3.1.51
   1-tetradec-7-enoyl-sn-glycerol 3-phosphate + Cis-tetradec-7-enoyl-[acyl-carrier protein] (n-C14:1) => Acyl carrier protein + 1,2-ditetradec-7-enoyl-sn-glycerol 3-phosphate  (cytosol)

24. CDP-diacylglycerol synthetase (n-C14:1), EC 2.7.7.41
   CTP + H+ + 1,2-ditetradec-7-enoyl-sn-glycerol 3-phosphate => CDP-1,2-ditetradec-7-enoylglycerol + Diphosphate  (cytosol)

25. Phosphatidylserine syntase (n-C14:1)
   CDP-1,2-ditetradec-7-enoylglycerol + L-Serine => CMP + H+ + Phosphatidylserine (ditetradec-7-enoyl, n-C14:1)  (cytosol)
   Genes: WP_011459914.1

26. Phosphatidylserine decarboxylase (n-C14:1)
   H+ + Phosphatidylserine (ditetradec-7-enoyl, n-C14:1) => CO2 + Phosphatidylethanolamine (ditetradec-7-enoyl, n-C14:1)  (cytosol)

27. Acyl-(acyl carrier protein):phosphate acyltransferase (C16:0)
   H+ + Palmitoyl-ACP (n-C16:0ACP) + Phosphate => Acyl carrier protein + Hexadecanoyl-phosphate (n-C16:0)  (cytosol)
   Genes: WP_015944818.1

28. Acyl-phosphate:glycerol-3-phosphate acyltransferase (C16:0)
   Glycerol 3-phosphate + Hexadecanoyl-phosphate (n-C16:0) => 1-hexadecanoyl-sn-glycerol 3-phosphate + H+ + Phosphate  (cytosol)
   Genes: WP_005811145.1 or WP_015944000.1

29. 1-hexadecanoyl-sn-glycerol 3-phosphate O-acyltransferase (n-C16:0), EC 2.3.1.51
   1-hexadecanoyl-sn-glycerol 3-phosphate + Palmitoyl-ACP (n-C16:0ACP) => Acyl carrier protein + 1,2-dihexadecanoyl-sn-glycerol 3-phosphate  (cytosol)
   Genes: WP_011460203.1

30. CDP-diacylglycerol synthetase (n-C16:0), EC 2.7.7.41
   CTP + H+ + 1,2-dihexadecanoyl-sn-glycerol 3-phosphate => CDP-1,2-dihexadecanoylglycerol + Diphosphate  (cytosol)
   Genes: WP_015944715.1

31. Phosphatidylglycerol synthase (n-C16:0), EC 2.7.8.5
   CDP-1,2-dihexadecanoylglycerol + Glycerol 3-phosphate => CMP + H+ + Phosphatidylglycerophosphate (dihexadecanoyl, n-C16:0)  (cytosol)
   Genes: WP_015944403.1

32. Phosphatidylglycerol phosphate phosphatase (n-C16:0), EC 3.1.3.27
   H2O + Phosphatidylglycerophosphate (dihexadecanoyl, n-C16:0) => Phosphatidylglycerol (dihexadecanoyl, n-C16:0) + Phosphate  (cytosol)

33. Phosphatidylserine syntase (n-C16:0), EC 2.7.8.8
   CDP-1,2-dihexadecanoylglycerol + L-Serine => CMP + H+ + Phosphatidylserine (dihexadecanoyl, n-C16:0)  (cytosol)
   Genes: WP_011459914.1

34. Phosphatidylserine decarboxylase (n-C16:0), EC 4.1.1.65
   H+ + Phosphatidylserine (dihexadecanoyl, n-C16:0) => CO2 + Phosphatidylethanolamine (dihexadecanoyl, n-C16:0)  (cytosol)
   Genes: WP_005810883.1

35. Phosphatidate phosphatase (n-C16:0), EC 3.1.3.4
   H2O + 1,2-dihexadecanoyl-sn-glycerol 3-phosphate => 1,2-Diacyl-sn-glycerol (dihexadecanoyl, n-C16:0) + Phosphate  (cytosol)

36. Diacylglycerol kinase (n-C16:0), EC 2.7.1.107
   1,2-Diacyl-sn-glycerol (dihexadecanoyl, n-C16:0) + ATP => ADP + H+ + 1,2-dihexadecanoyl-sn-glycerol 3-phosphate  (cytosol)
   Genes: WP_005808357.1 or WP_015945144.1

37. Acyl-(acyl carrier protein):phosphate acyltransferase (C16:1)
   H+ + Cis-hexadec-9-enoyl-[acyl-carrier protein] (n-C16:1) + Phosphate => Acyl carrier protein + Hexadecanoyl-phosphate (n-C16:1)  (cytosol)
   Genes: WP_015944818.1

38. Acyl-phosphate:glycerol-3-phosphate acyltransferase (C16:1)
   Glycerol 3-phosphate + Hexadecanoyl-phosphate (n-C16:1) => 1-hexadec-9-enoyl-sn-glycerol 3-phosphate + H+ + Phosphate  (cytosol)
   Genes: WP_005811145.1 or WP_015944000.1

39. 1-hexadec-7-enoyl-sn-glycerol 3-phosphate O-acyltransferase (n-C16:1), EC 2.3.1.51
   1-hexadec-9-enoyl-sn-glycerol 3-phosphate + Cis-hexadec-9-enoyl-[acyl-carrier protein] (n-C16:1) => Acyl carrier protein + 1,2-dihexadec-9-enoyl-sn-glycerol 3-phosphate  (cytosol)
   Genes: WP_011460203.1

40. CDP-diacylglycerol synthetase (n-C16:1), EC 2.7.7.41
   CTP + H+ + 1,2-dihexadec-9-enoyl-sn-glycerol 3-phosphate => CDP-1,2-dihexadec-9-enoylglycerol + Diphosphate  (cytosol)
   Genes: WP_015944715.1

41. Phosphatidylglycerol synthase (n-C16:1), EC 2.7.8.5
   CDP-1,2-dihexadec-9-enoylglycerol + Glycerol 3-phosphate => CMP + H+ + Phosphatidylglycerophosphate (dihexadec-9-enoyl, n-C16:1)  (cytosol)
   Genes: WP_015944403.1

42. Phosphatidylglycerol phosphate phosphatase (n-C16:1), EC 3.1.3.27
   H2O + Phosphatidylglycerophosphate (dihexadec-9-enoyl, n-C16:1) => Phosphatidylglycerol (dihexadec-9-enoyl, n-C16:1) + Phosphate  (cytosol)

43. Phosphatidylserine syntase (n-C16:1), EC 2.7.8.8
   CDP-1,2-dihexadec-9-enoylglycerol + L-Serine => CMP + H+ + Phosphatidylserine (dihexadec-9-enoyl, n-C16:1)  (cytosol)
   Genes: WP_011459914.1

44. Phosphatidylserine decarboxylase (n-C16:1), EC 4.1.1.65
   H+ + Phosphatidylserine (dihexadec-9-enoyl, n-C16:1) => CO2 + Phosphatidylethanolamine (dihexadec-9enoyl, n-C16:1)  (cytosol)
   Genes: WP_005810883.1

45. Acyl-(acyl carrier protein):phosphate acyltransferase (C18:0)
   H+ + Octadecanoyl-ACP (n-C18:0ACP) + Phosphate => Acyl carrier protein + Octadecanoyl-phosphate (n-C18:0)  (cytosol)
   Genes: WP_015944818.1

46. Acyl-phosphate:glycerol-3-phosphate acyltransferase (C18:0)
   Glycerol 3-phosphate + Octadecanoyl-phosphate (n-C18:0) => 1-octadecanoyl-sn-glycerol 3-phosphate + H+ + Phosphate  (cytosol)
   Genes: WP_005811145.1 or WP_015944000.1

47. 1-octadecanoyl-sn-glycerol 3-phosphate O-acyltransferase (n-C18:0), EC 2.3.1.51
   1-octadecanoyl-sn-glycerol 3-phosphate + Octadecanoyl-ACP (n-C18:0ACP) => Acyl carrier protein + 1,2-dioctadecanoyl-sn-glycerol 3-phosphate  (cytosol)
   Genes: WP_011460203.1

48. CDP-diacylglycerol synthetase (n-C18:0), EC 2.7.7.41
   CTP + H+ + 1,2-dioctadecanoyl-sn-glycerol 3-phosphate => CDP-1,2-dioctadecanoylglycerol + Diphosphate  (cytosol)
   Genes: WP_015944715.1

49. Phosphatidylglycerol synthase (n-C18:0), EC 2.7.8.5
   CDP-1,2-dioctadecanoylglycerol + Glycerol 3-phosphate => CMP + H+ + Phosphatidylglycerophosphate (dioctadecanoyl, n-C18:0)  (cytosol)
   Genes: WP_015944403.1

50. Phosphatidylglycerol phosphate phosphatase (n-C18:0), EC 3.1.3.27
   H2O + Phosphatidylglycerophosphate (dioctadecanoyl, n-C18:0) => Phosphatidylglycerol (dioctadecanoyl, n-C18:0) + Phosphate  (cytosol)

51. Phosphatidylserine syntase (n-C18:0), EC 2.7.8.8
   CDP-1,2-dioctadecanoylglycerol + L-Serine => CMP + H+ + Phosphatidylserine (dioctadecanoyl, n-C18:0)  (cytosol)
   Genes: WP_011459914.1

52. Phosphatidylserine decarboxylase (n-C18:0), EC 4.1.1.65
   H+ + Phosphatidylserine (dioctadecanoyl, n-C18:0) => CO2 + Phosphatidylethanolamine (dioctadecanoyl, n-C18:0)  (cytosol)
   Genes: WP_005810883.1

53. Phosphatidate phosphatase (n-C18:0)
   H2O + 1,2-dioctadecanoyl-sn-glycerol 3-phosphate => 1,2-Diacyl-sn-glycerol (dioctadecanoyl, n-C18:0) + Phosphate  (cytosol)

54. Diacylglycerol kinase (n-C18:0)
   1,2-Diacyl-sn-glycerol (dioctadecanoyl, n-C18:0) + ATP => ADP + H+ + 1,2-dioctadecanoyl-sn-glycerol 3-phosphate  (cytosol)
   Genes: WP_005808357.1 or WP_015945144.1

55. Acyl-(acyl carrier protein):phosphate acyltransferase (C18:1)
   H+ + Cis-octadec-11-enoyl-[acyl-carrier protein] (n-C18:1) + Phosphate => Acyl carrier protein + Octadecanoyl-phosphate (n-C18:1)  (cytosol)
   Genes: WP_015944818.1

56. Acyl-phosphate:glycerol-3-phosphate acyltransferase (C18:1)
   Glycerol 3-phosphate + Octadecanoyl-phosphate (n-C18:1) => 1-octadec-11-enoyl-sn-glycerol 3-phosphate + H+ + Phosphate  (cytosol)
   Genes: WP_005811145.1 or WP_015944000.1

57. 1-octadec-7-enoyl-sn-glycerol 3-phosphate O-acyltransferase (n-C18:1), EC 2.3.1.51
   1-octadec-11-enoyl-sn-glycerol 3-phosphate + Cis-octadec-11-enoyl-[acyl-carrier protein] (n-C18:1) => Acyl carrier protein + 1,2-dioctadec-11-enoyl-sn-glycerol 3-phosphate  (cytosol)
   Genes: WP_011460203.1

58. CDP-diacylglycerol synthetase (n-C18:1), EC 2.7.7.41
   CTP + H+ + 1,2-dioctadec-11-enoyl-sn-glycerol 3-phosphate => CDP-1,2-dioctadec-11-enoylglycerol + Diphosphate  (cytosol)
   Genes: WP_015944715.1

59. Phosphatidylglycerol synthase (n-C18:1), EC 2.7.8.5
   CDP-1,2-dioctadec-11-enoylglycerol + Glycerol 3-phosphate => CMP + H+ + Phosphatidylglycerophosphate (dioctadec-11-enoyl, n-C18:1)  (cytosol)
   Genes: WP_015944403.1

60. Phosphatidylglycerol phosphate phosphatase (n-C18:1), EC 3.1.3.27
   H2O + Phosphatidylglycerophosphate (dioctadec-11-enoyl, n-C18:1) => Phosphatidylglycerol (dioctadec-11-enoyl, n-C18:1) + Phosphate  (cytosol)

61. Phosphatidylserine syntase (n-C18:1), EC 2.7.8.8
   CDP-1,2-dioctadec-11-enoylglycerol + L-Serine => CMP + H+ + Phosphatidylserine (dioctadec-11-enoyl, n-C18:1)  (cytosol)
   Genes: WP_011459914.1

62. Phosphatidylserine decarboxylase (n-C18:1), EC 4.1.1.65
   H+ + Phosphatidylserine (dioctadec-11-enoyl, n-C18:1) => CO2 + Phosphatidylethanolamine (dioctadec-11-enoyl, n-C18:1)  (cytosol)
   Genes: WP_005810883.1

63. Lysophospholipase L2 (2-acylglycerophosphoethanolamine, n-C16:0), EC 3.1.1.5
   2-Acyl-sn-glycero-3-phosphoethanolamine (n-C16:0) + H2O => Sn-Glycero-3-phosphoethanolamine + H+ + Hexadecanoate (n-C16:0)  (cytosol)
   Genes: WP_015942730.1

64. Glycerophosphodiester phosphodiesterase (Glycerophosphoethanolamine), EC 3.1.4.46
   Sn-Glycero-3-phosphoethanolamine + H2O => Ethanolamine + Glycerol 3-phosphate + H+  (cytosol)

65. Glycerol-3-phosphate acyltransferase (C12:0), EC 2.3.1.15
   Dodecanoyl-ACP (n-C12:0ACP) + Glycerol 3-phosphate => 1-dodecanoyl-sn-glycerol 3-phosphate + Acyl carrier protein  (cytosol)
   Genes: WP_015944818.1

66. Glycerol-3-phosphate acyltransferase (C14:0), EC 2.3.1.15
   Glycerol 3-phosphate + Myristoyl-ACP (n-C14:0ACP) => 1-tetradecanoyl-sn-glycerol 3-phosphate + Acyl carrier protein  (cytosol)
   Genes: WP_015944818.1

67. Glycerol-3-phosphate acyltransferase (C16:0), EC 2.3.1.15
   Glycerol 3-phosphate + Palmitoyl-ACP (n-C16:0ACP) => 1-hexadecanoyl-sn-glycerol 3-phosphate + Acyl carrier protein  (cytosol)
   Genes: WP_015944000.1 or WP_015944818.1

68. Glycerol-3-phosphate acyltransferase (C16:1), EC 2.3.1.15
   Glycerol 3-phosphate + Cis-hexadec-9-enoyl-[acyl-carrier protein] (n-C16:1) => 1-hexadec-9-enoyl-sn-glycerol 3-phosphate + Acyl carrier protein  (cytosol)
   Genes: WP_015944000.1 or WP_015944818.1

69. Glycerol-3-phosphate acyltransferase (C18:0), EC 2.3.1.15
   Glycerol 3-phosphate + Octadecanoyl-ACP (n-C18:0ACP) => 1-octadecanoyl-sn-glycerol 3-phosphate + Acyl carrier protein  (cytosol)
   Genes: WP_015944000.1 or WP_015944818.1

70. Glycerol-3-phosphate acyltransferase (C18:1), EC 2.3.1.15
   Glycerol 3-phosphate + Cis-octadec-11-enoyl-[acyl-carrier protein] (n-C18:1) => 1-octadec-11-enoyl-sn-glycerol 3-phosphate + Acyl carrier protein  (cytosol)
   Genes: WP_015944000.1 or WP_015944818.1

71. Glycerol-3-phosphate dehydrogenase (NAD), EC 1.1.1.94
   Glycerol 3-phosphate + NAD+ <=> Dihydroxyacetone phosphate + H+ + NADH  (cytosol)
   Genes: WP_015944578.1

72. Lysophospholipase L2 (2-acylglycerophosphoethanolamine, n-C18:0), EC 3.1.1.5
   2-Acyl-sn-glycero-3-phosphoethanolamine (n-C18:0) + H2O => Sn-Glycero-3-phosphoethanolamine + H+ + Octadecanoate (n-C18:0)  (cytosol)
   Genes: WP_015942730.1

73. Phosphatidylglycerol phosphate phosphatase (periplasm, n-C14:0), EC 3.1.3.27
   H2O + Phosphatidylglycerophosphate (didodecanoyl, n-C12:0) => Phosphatidylglycerol (didodecanoyl, n-C12:0) + Phosphate  (periplasm)

74. Phospholipase A2 (phosphatidylglycerol, n-C12:0) (periplasm)
   H2O + Phosphatidylglycerol (didodecanoyl, n-C12:0) => 1-Acyl-sn-glycero-3-phosphoglycerol (n-C12:0) + Dodecanoate (n-C12:0) + H+  (periplasm)

75. Lysophospholipase L1 (2-acylglycerophosphoglycerol, n-C12:0) (periplasm)
   1-Acyl-sn-glycero-3-phosphoglycerol (n-C12:0) + H2O => Dodecanoate (n-C12:0) + Glycerophosphoglycerol + H+  (periplasm)
   Genes: WP_011460949.1

76. Glycerophosphodiester phosphodiesterase (Glycerophosphoglycerol), EC 3.1.4.46
   Glycerophosphoglycerol + H2O => Glycerol + Glycerol 3-phosphate + H+  (periplasm)

77. Phosphatidylglycerol phosphate phosphatase (periplasm, n-C14:0)
   H2O + Phosphatidylglycerophosphate (ditetradecanoyl, n-C14:0) => Phosphatidylglycerol (ditetradecanoyl, n-C14:0) + Phosphate  (periplasm)

78. Phospholipase A2 (phosphatidylglycerol, n-C14:0) (periplasm)
   H2O + Phosphatidylglycerol (ditetradecanoyl, n-C14:0) => 1-Acyl-sn-glycero-3-phosphoglycerol (n-C14:0) + H+ + Tetradecanoate (n-C14:0)  (periplasm)

79. Lysophospholipase L1 (2-acylglycerophosphoglycerol, n-C14:0) (periplasm)
   1-Acyl-sn-glycero-3-phosphoglycerol (n-C14:0) + H2O => Glycerophosphoglycerol + H+ + Tetradecanoate (n-C14:0)  (periplasm)
   Genes: WP_011460949.1

80. Phosphatidylglycerol phosphate phosphatase (periplasm, n-C16:0), EC 3.1.3.27
   H2O + Phosphatidylglycerophosphate (dihexadecanoyl, n-C16:0) => Phosphatidylglycerol (dihexadecanoyl, n-C16:0) + Phosphate  (periplasm)

81. Phospholipase A2 (phosphatidylglycerol, n-C16:0) (periplasm)
   H2O + Phosphatidylglycerol (dihexadecanoyl, n-C16:0) => 1-Acyl-sn-glycero-3-phosphoglycerol (n-C16:0) + H+ + Hexadecanoate (n-C16:0)  (periplasm)

82. Lysophospholipase L1 (2-acylglycerophosphoglycerol, n-C16:0) (periplasm)
   1-Acyl-sn-glycero-3-phosphoglycerol (n-C16:0) + H2O => Glycerophosphoglycerol + H+ + Hexadecanoate (n-C16:0)  (periplasm)
   Genes: WP_011460949.1

83. Phosphatidylglycerol phosphate phosphatase (periplasm, n-C16:1), EC 3.1.3.27
   H2O + Phosphatidylglycerophosphate (dihexadec-9-enoyl, n-C16:1) => Phosphatidylglycerol (dihexadec-9-enoyl, n-C16:1) + Phosphate  (periplasm)

84. Phospholipase A2 (phosphatidylglycerol, n-C16:1) (periplasm)
   H2O + Phosphatidylglycerol (dihexadec-9-enoyl, n-C16:1) => 1-Acyl-sn-glycero-3-phosphoglycerol (n-C16:1) + H+ + Hexadecenoate (n-C16:1)  (periplasm)

85. Lysophospholipase L1 (2-acylglycerophosphoglycerol, n-C16:1) (periplasm)
   1-Acyl-sn-glycero-3-phosphoglycerol (n-C16:1) + H2O => Glycerophosphoglycerol + H+ + Hexadecenoate (n-C16:1)  (periplasm)
   Genes: WP_011460949.1

86. Phosphatidylglycerol phosphate phosphatase (periplasm, n-C18:0), EC 3.1.3.27
   H2O + Phosphatidylglycerophosphate (dioctadecanoyl, n-C18:0) => Phosphatidylglycerol (dioctadecanoyl, n-C18:0) + Phosphate  (periplasm)

87. Phospholipase A2 (phosphatidylglycerol, n-C18:0) (periplasm)
   H2O + Phosphatidylglycerol (dioctadecanoyl, n-C18:0) => 1-Acyl-sn-glycero-3-phosphoglycerol (n-C18:0) + H+ + Octadecanoate (n-C18:0)  (periplasm)

88. Lysophospholipase L1 (2-acylglycerophosphoglycerol, n-C18:0) (periplasm)
   1-Acyl-sn-glycero-3-phosphoglycerol (n-C18:0) + H2O => Glycerophosphoglycerol + H+ + Octadecanoate (n-C18:0)  (periplasm)
   Genes: WP_011460949.1

89. Phosphatidylglycerol phosphate phosphatase (periplasm, n-C18:1), EC 3.1.3.27
   H2O + Phosphatidylglycerophosphate (dioctadec-11-enoyl, n-C18:1) => Phosphatidylglycerol (dioctadec-11-enoyl, n-C18:1) + Phosphate  (periplasm)

90. Phospholipase A2 (phosphatidylglycerol, n-C18:1) (periplasm)
   H2O + Phosphatidylglycerol (dioctadec-11-enoyl, n-C18:1) => 1-Acyl-sn-glycero-3-phosphoglycerol (n-C18:1) + H+ + Octadecenoate (n-C18:1)  (periplasm)

91. Lysophospholipase L1 (2-acylglycerophosphoglycerol, n-C18:1) (periplasm)
   1-Acyl-sn-glycero-3-phosphoglycerol (n-C18:1) + H2O => Glycerophosphoglycerol + H+ + Octadecenoate (n-C18:1)  (periplasm)
   Genes: WP_011460949.1

92. Phospholipase A2 (phosphatidate, n-C12:0) (periplasm), EC 3.1.1.4
   H2O + 1,2-didodecanoyl-sn-glycerol 3-phosphate => 1-dodecanoyl-sn-glycerol 3-phosphate + Dodecanoate (n-C12:0) + H+  (periplasm)

93. Lysophospholipase L1 (2-acylglycerophosphotidate, n-C12:0) (periplasm), EC 3.1.1.5
   1-dodecanoyl-sn-glycerol 3-phosphate + H2O => Dodecanoate (n-C12:0) + Glycerol 3-phosphate + H+  (periplasm)
   Genes: WP_011460949.1

94. Phospholipase A2 (phosphatidate, n-C14:0) (periplasm), EC 3.1.1.4
   H2O + 1,2-ditetradecanoyl-sn-glycerol 3-phosphate => 1-tetradecanoyl-sn-glycerol 3-phosphate + H+ + Tetradecanoate (n-C14:0)  (periplasm)

95. Lysophospholipase L1 (2-acylglycerophosphotidate, n-C14:0) (periplasm), EC 3.1.1.5
   1-tetradecanoyl-sn-glycerol 3-phosphate + H2O => Glycerol 3-phosphate + H+ + Tetradecanoate (n-C14:0)  (periplasm)
   Genes: WP_011460949.1

96. Phospholipase A2 (phosphatidate, n-C14:1) (periplasm), EC 3.1.1.4
   H2O + 1,2-ditetradec-7-enoyl-sn-glycerol 3-phosphate => 1-tetradec-7-enoyl-sn-glycerol 3-phosphate + H+ + Tetradecenoate (n-C14:1)  (periplasm)

97. Lysophospholipase L1 (2-acylglycerophosphotidate, n-C14:1) (periplasm), EC 3.1.1.5
   1-tetradec-7-enoyl-sn-glycerol 3-phosphate + H2O => Glycerol 3-phosphate + H+ + Tetradecenoate (n-C14:1)  (periplasm)
   Genes: WP_011460949.1

98. Phospholipase A2 (phosphatidate, n-C16:0) (periplasm), EC 3.1.1.4
   H2O + 1,2-dihexadecanoyl-sn-glycerol 3-phosphate => 1-hexadecanoyl-sn-glycerol 3-phosphate + H+ + Hexadecanoate (n-C16:0)  (periplasm)

99. Lysophospholipase L1 (2-acylglycerophosphotidate, n-C16:0) (periplasm), EC 3.1.1.5
   1-hexadecanoyl-sn-glycerol 3-phosphate + H2O => Glycerol 3-phosphate + H+ + Hexadecanoate (n-C16:0)  (periplasm)
   Genes: WP_011460949.1

100. Phospholipase A2 (phosphatidate, n-C16:1) (periplasm)
   H2O + 1,2-dihexadec-9-enoyl-sn-glycerol 3-phosphate => 1-hexadec-9-enoyl-sn-glycerol 3-phosphate + H+ + Hexadecenoate (n-C16:1)  (periplasm)

101. Lysophospholipase L1 (2-acylglycerophosphotidate, n-C16:1) (periplasm)
   1-hexadec-9-enoyl-sn-glycerol 3-phosphate + H2O => Glycerol 3-phosphate + H+ + Hexadecenoate (n-C16:1)  (periplasm)
   Genes: WP_011460949.1

102. Phospholipase A2 (phosphatidate, n-C18:0) (periplasm), EC 3.1.1.4
   H2O + 1,2-dioctadecanoyl-sn-glycerol 3-phosphate => 1-octadecanoyl-sn-glycerol 3-phosphate + H+ + Octadecanoate (n-C18:0)  (periplasm)

103. Lysophospholipase L1 (2-acylglycerophosphotidate, n-C18:0) (periplasm), EC 3.1.1.5
   1-octadecanoyl-sn-glycerol 3-phosphate + H2O => Glycerol 3-phosphate + H+ + Octadecanoate (n-C18:0)  (periplasm)
   Genes: WP_011460949.1

104. Phospholipase A2 (phosphatidate, n-C18:1) (periplasm)
   H2O + 1,2-dioctadec-11-enoyl-sn-glycerol 3-phosphate => 1-octadec-11-enoyl-sn-glycerol 3-phosphate + H+ + Octadecenoate (n-C18:1)  (periplasm)

105. Lysophospholipase L1 (2-acylglycerophosphotidate, n-C18:1) (periplasm)
   1-octadec-11-enoyl-sn-glycerol 3-phosphate + H2O => Glycerol 3-phosphate + H+ + Octadecenoate (n-C18:1)  (periplasm)
   Genes: WP_011460949.1

106. Phospholipase A2 (phosphatidylethanolamine, n-C12:0) (periplasm)
   H2O + Phosphatidylethanolamine (didodecanoyl, n-C12:0) => 1-Acyl-sn-glycero-3-phosphoethanolamine (n-C12:0) + Dodecanoate (n-C12:0) + H+  (periplasm)

107. Lysophospholipase L1 (2-acylglycerophosphoethanolamine, n-C12:0) (periplasm)
   1-Acyl-sn-glycero-3-phosphoethanolamine (n-C12:0) + H2O => Dodecanoate (n-C12:0) + Sn-Glycero-3-phosphoethanolamine + H+  (periplasm)
   Genes: WP_011460949.1

108. Phospholipase A2 (phosphatidylethanolamine, n-C14:0) (periplasm)
   H2O + Phosphatidylethanolamine (ditetradecanoyl, n-C14:0) => 1-Acyl-sn-glycero-3-phosphoethanolamine (n-C14:0) + H+ + Tetradecanoate (n-C14:0)  (periplasm)

109. Lysophospholipase L1 (2-acylglycerophosphoethanolamine, n-C14:0) (periplasm)
   1-Acyl-sn-glycero-3-phosphoethanolamine (n-C14:0) + H2O => Sn-Glycero-3-phosphoethanolamine + H+ + Tetradecanoate (n-C14:0)  (periplasm)
   Genes: WP_011460949.1

110. Phospholipase A2 (phosphatidylethanolamine, n-C14:1) (periplasm)
   H2O + Phosphatidylethanolamine (ditetradec-7-enoyl, n-C14:1) => 1-Acyl-sn-glycero-3-phosphoethanolamine (n-C14:1) + H+ + Tetradecenoate (n-C14:1)  (periplasm)

111. Lysophospholipase L1 (2-acylglycerophosphoethanolamine, n-C14:1) (periplasm)
   1-Acyl-sn-glycero-3-phosphoethanolamine (n-C14:1) + H2O => Sn-Glycero-3-phosphoethanolamine + H+ + Tetradecenoate (n-C14:1)  (periplasm)
   Genes: WP_011460949.1

112. Phospholipase A2 (phosphatidylethanolamine, n-C16:0) (periplasm)
   H2O + Phosphatidylethanolamine (dihexadecanoyl, n-C16:0) => 1-Acyl-sn-glycero-3-phosphoethanolamine (n-C16:0) + H+ + Hexadecanoate (n-C16:0)  (periplasm)

113. Lysophospholipase L1 (2-acylglycerophosphoethanolamine, n-C16:0) (periplasm)
   1-Acyl-sn-glycero-3-phosphoethanolamine (n-C16:0) + H2O => Sn-Glycero-3-phosphoethanolamine + H+ + Hexadecanoate (n-C16:0)  (periplasm)
   Genes: WP_011460949.1

114. Phospholipase A2 (phosphatidylethanolamine, n-C16:1) (periplasm)
   H2O + Phosphatidylethanolamine (dihexadec-9enoyl, n-C16:1) => 1-Acyl-sn-glycero-3-phosphoethanolamine (n-C16:1) + H+ + Hexadecenoate (n-C16:1)  (periplasm)

115. Lysophospholipase L1 (2-acylglycerophosphoethanolamine, n-C16:1) (periplasm)
   1-Acyl-sn-glycero-3-phosphoethanolamine (n-C16:1) + H2O => Sn-Glycero-3-phosphoethanolamine + H+ + Hexadecenoate (n-C16:1)  (periplasm)
   Genes: WP_011460949.1

116. Phospholipase A2 (phosphatidylethanolamine, n-C18:0) (periplasm)
   H2O + Phosphatidylethanolamine (dioctadecanoyl, n-C18:0) => 1-Acyl-sn-glycero-3-phosphoethanolamine (n-C18:0) + H+ + Octadecanoate (n-C18:0)  (periplasm)

117. Lysophospholipase L1 (2-acylglycerophosphoethanolamine, n-C18:0) (periplasm)
   1-Acyl-sn-glycero-3-phosphoethanolamine (n-C18:0) + H2O => Sn-Glycero-3-phosphoethanolamine + H+ + Octadecanoate (n-C18:0)  (periplasm)
   Genes: WP_011460949.1

118. Phospholipase A2 (phosphatidylethanolamine, n-C18:1) (periplasm)
   H2O + Phosphatidylethanolamine (dioctadec-11-enoyl, n-C18:1) => 1-Acyl-sn-glycero-3-phosphoethanolamine (n-C18:1) + H+ + Octadecenoate (n-C18:1)  (periplasm)

119. Lysophospholipase L1 (2-acylglycerophosphoethanolamine, n-C18:1) (periplasm)
   1-Acyl-sn-glycero-3-phosphoethanolamine (n-C18:1) + H2O => Sn-Glycero-3-phosphoethanolamine + H+ + Octadecenoate (n-C18:1)  (periplasm)
   Genes: WP_011460949.1

Genes: WP_015944818.1, WP_011460203.1, WP_005811145.1, WP_015944000.1, WP_005808357.1, WP_015945144.1, WP_015944715.1, WP_015944578.1, WP_011460949.1, WP_015942730.1, WP_015944403.1, WP_005810883.1, WP_011459914.1